Gut microbiome atlas model msp_0169: Amino sugar and nucleotide sugar metabolism
Organism: Roseburia sp. CAG:197 (metagenomic species pangenome msp_0169)
19 reactions.
The model file names no subsystems; reactions are grouped by the subsystem or pathway that their identifiers have in BiGG, VMH, KEGG or MetaCyc, so a group may be only a fragment of its pathway.

1. Hexosaminidase, EC 3.2.1.52
   H2O + Chitobiose → 2 N-Acetyl-D-glucosamine  (cytosol)

2. ATP:N-acetyl-D-glucosamine 6-phosphotransferase, EC 2.7.1.59
   ATP + N-Acetyl-D-glucosamine → ADP + N-Acetyl-D-glucosamine 6-phosphate  (cytosol)

3. ATP:D-glucosamine phosphotransferase, EC 2.7.1.1, 2.7.1.8
   ATP + GLUM → ADP + D-Glucosamine phosphate  (cytosol)

4. D-Glucosamine-6-phosphate ketol-isomerase(deaminating), EC 3.5.99.6
   H2O + D-Glucosamine phosphate ⇌ NH3 + D-fructose-6-phosphate  (cytosol)

5. D-Glucosamine 1-phosphate 1,6-phosphomutase, EC 5.4.2.10, 5.4.2.2
   D-Glucosamine1-phosphate ⇌ D-Glucosamine phosphate  (cytosol)

6. CTP:N-acylneuraminate cytidylyltransferase, EC 2.7.7.43
   CTP + NeuNGc → PPi + CMP-NeuNGc  (cytosol)

7. N-Acetylneuraminate 9-phosphate pyruvate-lyase, EC 2.5.1.56, 2.5.1.57
   H2O + Phosphoenolpyruvate + N-Acetylmannosamine 6-phosphate → Phosphate + H+ + N-Acetylneuraminate 9-phosphate  (cytosol)

8. Acetyl-CoA:D-glucosamine-1-phosphate N-acetyltransferase, EC 2.3.1.157, 2.3.1.4
   Acetyl-CoA + D-Glucosamine1-phosphate → CoA + H+ + N-Acetyl-D-glucosamine1-phosphate  (cytosol)

9. UTP:N-acetyl-alpha-D-glucosamine-1-phosphate uridylyltransferase, EC 2.7.7.23
   UTP + N-Acetyl-D-glucosamine1-phosphate ⇌ PPi + UDP-N-acetylglucosamine  (cytosol)

10. UDP-N-acetyl-D-glucosamine 2-epimerase, EC 5.1.3.14
   UDP-N-acetylglucosamine ⇌ UDP-N-acetyl-D-mannosamine  (cytosol)

11. rxn01953, EC 3.1.4.-, 5.1.3.14
   H2O + UDP-N-acetyl-D-mannosamine → UDP + N-Acetyl-D-mannosamine  (cytosol)

12. N-Acetylneuraminate pyruvate-lyase (pyruvate-phosphorylating), EC 2.5.1.56, 4.1.3.19
   H2O + Phosphoenolpyruvate + N-Acetyl-D-mannosamine → Phosphate + H+ + Neu5Ac  (cytosol)

13. CTP:N-acylneuraminate cytidylyltransferase, EC 2.7.7.43
   CTP + Neu5Ac → PPi + CMP-N-acetylneuraminate  (cytosol)

14. N-Acetylneuraminate pyruvate-lyase, EC 4.1.3.3
   Neu5Ac ⇌ Pyruvate + N-Acetyl-D-mannosamine  (cytosol)

15. UDP-N-acetyl-D-mannosamine:NAD+ 1-oxidoreductase, EC 1.1.1.-
   H2O + 2 NAD + UDP-N-acetyl-D-mannosamine → 2 NADH + 3 H+ + UDP-N-acetyl-D-mannosaminouronate  (cytosol)

16. Phosphoenolpyruvate:UDP-N-acetyl-D-glucosamine, EC 2.5.1.7
   UDP-N-acetylglucosamine + Phosphoenolpyruvate ⇌ Phosphate + H+ + UDP-N-acetylglucosamine enolpyruvate  (cytosol)

17. UDP-N-acetylmuramate:NADP+ oxidoreductase, EC 1.1.1.158
   NADH + H+ + UDP-N-acetylglucosamine enolpyruvate → NAD + UDP-MurNAc  (cytosol)

18. UDP-N-acetylmuramate:NADP+ oxidoreductase, EC 1.1.1.158
   NADPH + H+ + UDP-N-acetylglucosamine enolpyruvate → NADP + UDP-MurNAc  (cytosol)

19. N-acetylmuramate 6-phosphate hydrolase, EC 4.2.1.126
   H2O + MurNAc 6-phosphate → D-Lactate + N-Acetyl-D-glucosamine 6-phosphate  (cytosol)